Purine metabolism in an organism or community that the file does not name
Subsystem of bin47.mdl (vicru93/Community-scale-metabolic-modelling-in-AD), a genome-scale metabolic model of an organism or community that the file does not name. It holds 64 reactions and 78 genes.
The model file names no subsystems; reactions are grouped by the subsystem or pathway that their identifiers have in BiGG, VMH, KEGG or MetaCyc, so a group may be only a fragment of its pathway.

- H2O + XTP → PPi + 2 H+ + XMP in the cytosol. XTP pyrophosphohydrolase (EC 3.6.1.19, 3.6.1.66, 3.6.1.-), encoded by bin47.fa_assembly.RAST.CDS.986.
- H2O + ATP + L-Glutamine + XMP → PPi + AMP + L-Glutamate + 3 H+ + GMP in the cytosol. Xanthosine-5'-phosphate:L-glutamine amido-ligase (AMP-forming) (EC 6.3.5.2), encoded by bin47.fa_assembly.RAST.CDS.1027 or bin47.fa_assembly.RAST.CDS.1027.
- H2O + GMP → Phosphate + Guanosine in the cytosol. Guanosine 5'-monophosphate phosphohydrolase (EC 3.1.3.5), encoded by (bin47.fa_assembly.RAST.CDS.1646 and bin47.fa_assembly.RAST.CDS.1646_mRNA) or (bin47.fa_assembly.RAST.CDS.408_mRNA and bin47.fa_assembly.RAST.CDS.408) or (bin47.fa_assembly.RAST.CDS.1808 and bin47.fa_assembly.RAST.CDS.1808_mRNA).
- Phosphate + Guanosine ⇌ Guanine + Ribose 1-phosphate in the cytosol. guanosine:phosphate alpha-D-ribosyltransferase (EC 2.4.2.15, 2.4.2.1), encoded by bin47.fa_assembly.RAST.CDS.391 and bin47.fa_assembly.RAST.CDS.392 and bin47.fa_assembly.RAST.CDS.392_mRNA.
- PRPP + Guanine → PPi + H+ + GMP in the cytosol. GMP:diphosphate 5-phospho-alpha-D-ribosyltransferase (EC 2.4.2.22, 2.4.2.7, 2.4.2.8), encoded by bin47.fa_assembly.RAST.CDS.1804_mRNA and bin47.fa_assembly.RAST.CDS.1804.
- ATP + H+ + GMP ⇌ ADP + GDP in the cytosol. ATP:GMP phosphotransferase (EC 2.7.4.8), encoded by bin47.fa_assembly.RAST.CDS.1208_mRNA and bin47.fa_assembly.RAST.CDS.1208.
- Phosphate + Deoxyguanosine ⇌ Guanine + deoxyribose-1-phosphate in the cytosol. Deoxyguanosine:orthophosphate ribosyltransferase (EC 2.4.2.4, 2.4.2.1), encoded by bin47.fa_assembly.RAST.CDS.391 and bin47.fa_assembly.RAST.CDS.392 and bin47.fa_assembly.RAST.CDS.392_mRNA.
- H2O + H+ + Guanine → NH3 + XAN in the cytosol. Guanine aminohydrolase (EC 3.5.4.3), encoded by bin47.fa_assembly.RAST.CDS.90.
- H2O + NAD + HYXN ⇌ NADH + H+ + XAN in the cytosol. hypoxanthine:NAD+ oxidoreductase (EC 1.17.1.4), encoded by bin47.fa_assembly.RAST.CDS.85 and bin47.fa_assembly.RAST.CDS.93_mRNA and bin47.fa_assembly.RAST.CDS.73 and bin47.fa_assembly.RAST.CDS.94 and bin47.fa_assembly.RAST.CDS.71_mRNA and bin47.fa_assembly.RAST.CDS.93 and bin47.fa_assembly.RAST.CDS.94_mRNA and bin47.fa_assembly.RAST.CDS.71 and bin47.fa_assembly.RAST.CDS.92_mRNA and bin47.fa_assembly.RAST.CDS.73_mRNA and bin47.fa_assembly.RAST.CDS.92.
- H2O + NAD + XAN → NADH + H+ + Urate in the cytosol. xanthine:NAD+ oxidoreductase (EC 1.17.1.4, 1.1.1.204), encoded by bin47.fa_assembly.RAST.CDS.85 and bin47.fa_assembly.RAST.CDS.93_mRNA and bin47.fa_assembly.RAST.CDS.73 and bin47.fa_assembly.RAST.CDS.94 and bin47.fa_assembly.RAST.CDS.71_mRNA and bin47.fa_assembly.RAST.CDS.93 and bin47.fa_assembly.RAST.CDS.94_mRNA and bin47.fa_assembly.RAST.CDS.71 and bin47.fa_assembly.RAST.CDS.92_mRNA and bin47.fa_assembly.RAST.CDS.73_mRNA and bin47.fa_assembly.RAST.CDS.92.
- PRPP + XAN → PPi + H+ + XMP in the cytosol. XMP:pyrophosphate phosphoribosyltransferase (EC 2.4.2.22, 2.4.2.8), encoded by bin47.fa_assembly.RAST.CDS.95 and bin47.fa_assembly.RAST.CDS.95_mRNA.
- H2O + XMP → Phosphate + Xanthosine in the cytosol. Xanthosine 5'-phosphate phosphohydrolase (EC 3.1.3.5), encoded by (bin47.fa_assembly.RAST.CDS.1646 and bin47.fa_assembly.RAST.CDS.1646_mRNA) or (bin47.fa_assembly.RAST.CDS.408_mRNA and bin47.fa_assembly.RAST.CDS.408) or (bin47.fa_assembly.RAST.CDS.1808 and bin47.fa_assembly.RAST.CDS.1808_mRNA).
- Phosphate + Xanthosine ⇌ XAN + Ribose 1-phosphate in the cytosol. Xanthosine:orthophosphate ribosyltransferase (EC 2.4.2.-, 2.4.2.1), encoded by bin47.fa_assembly.RAST.CDS.391 and bin47.fa_assembly.RAST.CDS.392 and bin47.fa_assembly.RAST.CDS.392_mRNA.
- Phosphate + Inosine ⇌ HYXN + Ribose 1-phosphate in the cytosol. inosine:phosphate alpha-D-ribosyltransferase (EC 2.4.2.15, 2.4.2.1), encoded by bin47.fa_assembly.RAST.CDS.391 and bin47.fa_assembly.RAST.CDS.392 and bin47.fa_assembly.RAST.CDS.392_mRNA.
- PRPP + HYXN → PPi + H+ + IMP in the cytosol. IMP:diphosphate phospho-D-ribosyltransferase (EC 2.4.2.8), encoded by bin47.fa_assembly.RAST.CDS.1804_mRNA and bin47.fa_assembly.RAST.CDS.1804.
- GTP + L-Aspartate + IMP → Phosphate + GDP + 2 H+ + Adenylosuccinate in the cytosol. IMP:L-aspartate ligase (GDP-forming) (EC 6.3.4.4), encoded by bin47.fa_assembly.RAST.CDS.2107_mRNA and bin47.fa_assembly.RAST.CDS.2107.
- Adenylosuccinate ⇌ AMP + Fumarate in the cytosol. N6-(1,2-dicarboxyethyl)AMP AMP-lyase (fumarate-forming) (EC 4.3.2.2), encoded by bin47.fa_assembly.RAST.CDS.846 or bin47.fa_assembly.RAST.CDS.846.
- SAICAR ⇌ H+ + Fumarate + AICAR in the cytosol. 1-(5'-Phosphoribosyl)-5-amino-4-(N-succinocarboxamide)-imidazole AMP-lyase (EC 4.3.2.2), encoded by bin47.fa_assembly.RAST.CDS.846.
- PPi + H+ + AICAR ⇌ PRPP + 5-Amino-4-imidazolecarboxyamide in the cytosol. 1-(5'-Phosphoribosyl)-5-amino-4-imidazolecarboxamide:pyrophosphate phosphoribosyltransferase (EC 2.4.2.7), encoded by bin47.fa_assembly.RAST.CDS.2086_mRNA and bin47.fa_assembly.RAST.CDS.2086.
- PRPP + Adenine → PPi + AMP + H+ in the cytosol. AMP:diphosphate phospho-D-ribosyltransferase (EC 2.4.2.7, 2.4.2.8), encoded by bin47.fa_assembly.RAST.CDS.2086_mRNA and bin47.fa_assembly.RAST.CDS.2086.
- H2O + L-Glutamine + PRPP → PPi + L-Glutamate + H+ + 5-Phosphoribosylamine in the cytosol. 5-phosphoribosylamine:diphosphate phospho-alpha-D-ribosyltransferase (glutamate-amidating) (EC 2.4.2.14), encoded by bin47.fa_assembly.RAST.CDS.100_mRNA and bin47.fa_assembly.RAST.CDS.1012 and bin47.fa_assembly.RAST.CDS.100 and bin47.fa_assembly.RAST.CDS.1012_mRNA.
- ATP + Glycine + 5-Phosphoribosylamine → ADP + Phosphate + H+ + GAR in the cytosol. 5-Phospho-D-ribosylamine:glycine ligase (ADP-forming) (EC 6.3.4.13), encoded by bin47.fa_assembly.RAST.CDS.1008 and bin47.fa_assembly.RAST.CDS.1008_mRNA.
- 10-Formyltetrahydrofolate + GAR ⇌ H+ + Tetrahydrofolate + N-Formyl-GAR in the cytosol. 10-Formyltetrahydrofolate:5'-phosphoribosylglycinamide formyltransferase (EC 2.1.2.2), encoded by bin47.fa_assembly.RAST.CDS.1010_mRNA and bin47.fa_assembly.RAST.CDS.1010.
- 10-Formyltetrahydrofolate + AICAR ⇌ Tetrahydrofolate + FAICAR in the cytosol. 10-Formyltetrahydrofolate:5'-phosphoribosyl-5-amino-4-imidazolecarboxamide formyltransferase (EC 2.1.2.3), encoded by bin47.fa_assembly.RAST.CDS.1009.
- H2O + IMP ⇌ FAICAR in the cytosol. IMP 1,2-hydrolase (decyclizing) (EC 2.1.2.3, 3.5.4.10), encoded by bin47.fa_assembly.RAST.CDS.1009.
- H2O + ATP + L-Glutamine + N-Formyl-GAR → ADP + Phosphate + L-Glutamate + H+ + 5'-Phosphoribosylformylglycinamidine in the cytosol. 5'-Phosphoribosylformylglycinamide:L-glutamine amido-ligase (ADP-forming) (EC 6.3.5.3), encoded by bin47.fa_assembly.RAST.CDS.1015.
- ATP + 5'-Phosphoribosylformylglycinamidine → ADP + Phosphate + H+ + AIR in the cytosol. 2-(Formamido)-N1-(5-phosphoribosyl)acetamidine cyclo-ligase (ADP-forming) (EC 6.3.3.1), encoded by bin47.fa_assembly.RAST.CDS.1011 and bin47.fa_assembly.RAST.CDS.1011_mRNA.
- H2O + IMP → Phosphate + Inosine in the cytosol. Inosine 5'-monophosphate phosphohydrolase (EC 3.1.3.5, 3.1.3.99), encoded by (bin47.fa_assembly.RAST.CDS.1646 and bin47.fa_assembly.RAST.CDS.1646_mRNA) or (bin47.fa_assembly.RAST.CDS.408_mRNA and bin47.fa_assembly.RAST.CDS.408) or (bin47.fa_assembly.RAST.CDS.1808 and bin47.fa_assembly.RAST.CDS.1808_mRNA).
- H2O + NAD + IMP ⇌ NADH + H+ + XMP in the cytosol. IMP:NAD+ oxidoreductase (EC 1.1.1.205), encoded by bin47.fa_assembly.RAST.CDS.696 and bin47.fa_assembly.RAST.CDS.2271 and bin47.fa_assembly.RAST.CDS.1028 and bin47.fa_assembly.RAST.CDS.2271_mRNA and bin47.fa_assembly.RAST.CDS.696_mRNA.
- Phosphate + Deoxyinosine ⇌ HYXN + deoxyribose-1-phosphate in the cytosol. Deoxyinosine:orthophosphate ribosyltransferase (EC 2.4.2.4, 2.4.2.1), encoded by bin47.fa_assembly.RAST.CDS.391 and bin47.fa_assembly.RAST.CDS.392 and bin47.fa_assembly.RAST.CDS.392_mRNA.
- Phosphate + Deoxyadenosine ⇌ Adenine + deoxyribose-1-phosphate in the cytosol. Deoxyadenosine:orthophosphate ribosyltransferase (EC 2.4.2.1), encoded by bin47.fa_assembly.RAST.CDS.391 and bin47.fa_assembly.RAST.CDS.392 and bin47.fa_assembly.RAST.CDS.392_mRNA.
- H2O + H+ + Adenine → NH3 + HYXN in the cytosol. Adenine aminohydrolase (EC 3.5.4.2), encoded by bin47.fa_assembly.RAST.CDS.81_mRNA and bin47.fa_assembly.RAST.CDS.81.
- Phosphate + Adenosine ⇌ Adenine + Ribose 1-phosphate in the cytosol. Adenosine:phosphate alpha-D-ribosyltransferase (EC 2.4.2.1), encoded by bin47.fa_assembly.RAST.CDS.391 and bin47.fa_assembly.RAST.CDS.392 and bin47.fa_assembly.RAST.CDS.392_mRNA.
- H2O + Guanosine 3',5'-bis(diphosphate) → PPi + GDP in the cytosol. guanosine-3',5'-bis(diphosphate) 3'-diphosphohydrolase (EC 3.1.7.2), encoded by bin47.fa_assembly.RAST.CDS.2087.
- ATP + AMP + H+ ⇌ 2 ADP in the cytosol. ATP:AMP phosphotransferase (EC 2.7.4.3), encoded by bin47.fa_assembly.RAST.CDS.500_mRNA and bin47.fa_assembly.RAST.CDS.500.
- GTP + trdrd → H2O + dGTP + trdox in the cytosol. 2'-Deoxyguanosine 5'-triphosphate:oxydized-thioredoxin 2'-oxidoreductase (EC 1.17.4.2), encoded by bin47.fa_assembly.RAST.CDS.1368_mRNA and bin47.fa_assembly.RAST.CDS.1368.
- Pyruvate + dGTP ⇌ Phosphoenolpyruvate + H+ + dGDP in the cytosol. dGTP:pyruvate 2-O-phosphotransferase (EC 2.7.1.40), encoded by bin47.fa_assembly.RAST.CDS.2231 and bin47.fa_assembly.RAST.CDS.2231_mRNA.
- Pyruvate + dATP ⇌ Phosphoenolpyruvate + H+ + dADP in the cytosol. dATP:pyruvate 2-O-phosphotransferase (EC 2.7.1.40), encoded by bin47.fa_assembly.RAST.CDS.2231 and bin47.fa_assembly.RAST.CDS.2231_mRNA.
- ATP + H+ + dAMP ⇌ ADP + dADP in the cytosol. ATP:dAMP phosphotransferase (EC 2.7.4.11, 2.7.4.3), encoded by bin47.fa_assembly.RAST.CDS.500_mRNA and bin47.fa_assembly.RAST.CDS.500.
- ATP + dADP ⇌ ADP + dATP in the cytosol. ATP:dADP phosphotransferase (EC 2.7.4.6), encoded by bin47.fa_assembly.RAST.CDS.876_mRNA and bin47.fa_assembly.RAST.CDS.876.
- ATP + H+ + dGMP ⇌ ADP + dGDP in the cytosol. ATP:(d)GMP phosphotransferase (EC 2.7.4.8, 2.7.4.12), encoded by bin47.fa_assembly.RAST.CDS.1208_mRNA and bin47.fa_assembly.RAST.CDS.1208.
- ATP + dGDP ⇌ ADP + dGTP in the cytosol. ATP:dGDP phosphotransferase (EC 2.7.4.6), encoded by bin47.fa_assembly.RAST.CDS.876_mRNA and bin47.fa_assembly.RAST.CDS.876.
- H2O + dGTP → PPi + 2 H+ + dGMP in the cytosol. 2'-Deoxyguanosine 5'-triphosphate diphosphohydrolase (EC 3.6.1.19, 3.6.1.-), encoded by bin47.fa_assembly.RAST.CDS.2222_mRNA and bin47.fa_assembly.RAST.CDS.2222.
- H2O + dGMP → Phosphate + Deoxyguanosine in the cytosol. 2'-Deoxyguanosine 5'-monophosphate phosphohydrolase (EC 3.1.3.5), encoded by (bin47.fa_assembly.RAST.CDS.1646 and bin47.fa_assembly.RAST.CDS.1646_mRNA) or (bin47.fa_assembly.RAST.CDS.408_mRNA and bin47.fa_assembly.RAST.CDS.408) or (bin47.fa_assembly.RAST.CDS.1808 and bin47.fa_assembly.RAST.CDS.1808_mRNA).
- ATP + GDP ⇌ ADP + GTP in the cytosol. ATP:GDP phosphotransferase (EC 2.7.4.6), encoded by bin47.fa_assembly.RAST.CDS.876_mRNA and bin47.fa_assembly.RAST.CDS.876.
- H2O + AMP → Phosphate + Adenosine in the cytosol. Adenosine 5'-monophosphate phosphohydrolase (EC 3.1.3.5), encoded by (bin47.fa_assembly.RAST.CDS.1646 and bin47.fa_assembly.RAST.CDS.1646_mRNA) or (bin47.fa_assembly.RAST.CDS.408_mRNA and bin47.fa_assembly.RAST.CDS.408).
- 5-phosphoribosyl-5-carboxyaminoimidazole ⇌ 5'-Phosphoribosyl-4-carboxy-5-aminoimidazole in the cytosol. 5-carboxyamino-1-(5-phospho-D-ribosyl)imidazole carboxymutase (EC 5.4.99.18), encoded by bin47.fa_assembly.RAST.CDS.1014 and bin47.fa_assembly.RAST.CDS.1014_mRNA.
- ATP + L-Aspartate + 5'-Phosphoribosyl-4-carboxy-5-aminoimidazole → ADP + Phosphate + H+ + SAICAR in the cytosol. 1-(5-Phosphoribosyl)-5-amino-4-carboxyimidazole:L-aspartate ligase (ADP-forming) (EC 6.3.2.6), encoded by bin47.fa_assembly.RAST.CDS.1013 and bin47.fa_assembly.RAST.CDS.709 and bin47.fa_assembly.RAST.CDS.709_mRNA and bin47.fa_assembly.RAST.CDS.1013_mRNA.
- ATP + IDP ⇌ ADP + ITP in the cytosol. ATP:IDP phosphotransferase (EC 2.7.4.6), encoded by bin47.fa_assembly.RAST.CDS.876_mRNA and bin47.fa_assembly.RAST.CDS.876.
- H2O + ITP → PPi + 2 H+ + IMP in the cytosol. Inosine 5'-triphosphate pyrophosphohydrolase (EC 3.6.1.19, 3.6.1.8, 3.6.1.-), encoded by bin47.fa_assembly.RAST.CDS.986.
- H2O + ADPribose → AMP + 2 H+ + ribose-5-phosphate in the cytosol. ADPribose ribophosphohydrolase (EC 3.6.1.21, 3.6.1.13, 3.6.1.53, 3.6.1.-), encoded by bin47.fa_assembly.RAST.CDS.2313 and bin47.fa_assembly.RAST.CDS.2313_mRNA.
- Pyruvate + GTP → GDP + Phosphoenolpyruvate + H+ in the cytosol. GTP:pyruvate 2-O-phosphotransferase (EC 2.7.1.40), encoded by bin47.fa_assembly.RAST.CDS.2231 and bin47.fa_assembly.RAST.CDS.2231_mRNA.
- ATP + GTP → AMP + 2 H+ + Guanosine 5'-triphosphate,3'-diphosphate in the cytosol. ATP:GTP 3'-diphosphotransferase (EC 2.7.6.5), encoded by bin47.fa_assembly.RAST.CDS.2087.
- H2O + GTP → Phosphate + GDP + H+ in the cytosol. GTP phosphohydrolase (vesicle-releasing) (EC 3.6.5.3, 3.6.5.4, 3.6.1.15, 3.6.5.1, 3.6.5.2, 3.6.5.5, 3.6.1.5, 3.6.5.6), encoded by bin47.fa_assembly.RAST.CDS.1219_mRNA and bin47.fa_assembly.RAST.CDS.1219.
- H2O + dAMP → Phosphate + Deoxyadenosine in the cytosol. 2'-Deoxyadenosine 5'-monophosphate phosphohydrolase (EC 3.1.3.5), encoded by (bin47.fa_assembly.RAST.CDS.1646 and bin47.fa_assembly.RAST.CDS.1646_mRNA) or (bin47.fa_assembly.RAST.CDS.408_mRNA and bin47.fa_assembly.RAST.CDS.408) or (bin47.fa_assembly.RAST.CDS.1808 and bin47.fa_assembly.RAST.CDS.1808_mRNA).
- H2O + GTP → PPi + 2 H+ + GMP in the cytosol. GTP diphosphohydrolase (diphosphate-forming) (EC 3.6.1.19, 3.6.1.8), encoded by bin47.fa_assembly.RAST.CDS.2222_mRNA and bin47.fa_assembly.RAST.CDS.2222.
- GDP + trdrd → H2O + dGDP + trdox in the cytosol. 2'-Deoxyguanosine 5'-diphosphate:oxidized-thioredoxin 2'-oxidoreductase (EC 1.17.4.1), encoded by bin47.fa_assembly.RAST.CDS.1653 and bin47.fa_assembly.RAST.CDS.2097.
- ATP + CO2 + NH3 ⇌ ADP + 2 H+ + Carbamoylphosphate in the cytosol. ATP:carbamate phosphotransferase (EC 2.7.2.2), encoded by bin47.fa_assembly.RAST.CDS.1696_mRNA and bin47.fa_assembly.RAST.CDS.1696.
- H2O + ATP → PPi + AMP + 2 H+ in the cytosol. ATP diphosphohydrolase (diphosphate-forming) (EC 3.6.1.8), encoded by bin47.fa_assembly.RAST.CDS.2222_mRNA and bin47.fa_assembly.RAST.CDS.2222.
- ATP + dIDP ⇌ ADP + dITP in the cytosol. ATP:dIDP phosphotransferase (EC 2.7.4.6), encoded by bin47.fa_assembly.RAST.CDS.876_mRNA and bin47.fa_assembly.RAST.CDS.876.
- H2O + dITP → PPi + 2 H+ + dIMP in the cytosol. 2'-Deoxyinosine-5'-triphosphate pyrophosphohydrolase (EC 3.6.1.19, 3.6.1.-), encoded by bin47.fa_assembly.RAST.CDS.986.
- ATP + trdrd → H2O + dATP + trdox in the cytosol. 2'-Deoxyadenosine 5'-triphosphate:oxydized-thioredoxin 2'-oxidoreductase (EC 1.17.4.2), encoded by bin47.fa_assembly.RAST.CDS.1368_mRNA and bin47.fa_assembly.RAST.CDS.1368.
- 5-Hydroxy-2-oxo-4-ureido-2,5-dihydro-1H-imidazole-5-carboxylate → CO2 + (R)-Allantoin in the cytosol. rxn04457, no gene assigned.
- ATP + H2O → ADP + Phosphate + H+ in the cytosol. ATP hydrolysis (EC 3.6.3.14, 3.6.3.30, 3.6.3.12, 3.6.3.54, 3.6.3.35, 3.6.3.20, 3.6.3.24, 3.6.3.23, 3.6.3.44, 3.6.1.8, 3.6.3.21, 3.6.3.19, 3.6.3.39, 3.6.4.1, 3.6.4.4, 3.6.3.6, 3.6.3.38, 3.6.3.18, 3.6.3.33, 3.6.3.37, 3.6.3.4, 3.6.4.6, 3.6.3.9, 3.6.3.36, 3.6.3.22, 3.6.3.17, 3.6.1.3, 3.6.3.5, 3.6.4.3, 3.6.4.13, 3.6.3.25, 3.6.4.9, 3.6.3.15, 3.6.4.8, 3.6.3.31, 3.6.3.42, 3.6.4.12, 3.6.3.10, 3.6.3.27, 3.6.3.55, 3.6.4.7, 3.6.3.28, 3.6.3.16, 3.6.3.46, 3.6.3.32, 3.6.3.43, 3.6.4.10, 3.6.3.49, 3.6.3.52, 3.6.4.5, 3.6.3.29, 3.6.3.7, 3.6.3.8, 3.6.3.48, 3.6.3.40, 3.6.3.41, 3.6.1.15, 3.6.3.11, 3.6.3.26, 3.6.3.3, 3.6.3.2, 3.6.3.50, 3.6.3.34, 3.6.3.53, 3.6.4.11, 3.6.4.2, 3.6.1.5, 3.6.3.47, 3.6.3.1, 3.6.3.51), no gene assigned.

Genes: bin47.fa_assembly.RAST.CDS.1804_mRNA, bin47.fa_assembly.RAST.CDS.1804, bin47.fa_assembly.RAST.CDS.391, bin47.fa_assembly.RAST.CDS.392, bin47.fa_assembly.RAST.CDS.392_mRNA, bin47.fa_assembly.RAST.CDS.846, bin47.fa_assembly.RAST.CDS.2086_mRNA, bin47.fa_assembly.RAST.CDS.2086, bin47.fa_assembly.RAST.CDS.85, bin47.fa_assembly.RAST.CDS.93_mRNA, bin47.fa_assembly.RAST.CDS.73, bin47.fa_assembly.RAST.CDS.94, bin47.fa_assembly.RAST.CDS.71_mRNA, bin47.fa_assembly.RAST.CDS.93, bin47.fa_assembly.RAST.CDS.94_mRNA, bin47.fa_assembly.RAST.CDS.71, bin47.fa_assembly.RAST.CDS.92_mRNA, bin47.fa_assembly.RAST.CDS.73_mRNA, bin47.fa_assembly.RAST.CDS.92, bin47.fa_assembly.RAST.CDS.986, bin47.fa_assembly.RAST.CDS.2087, bin47.fa_assembly.RAST.CDS.500_mRNA, bin47.fa_assembly.RAST.CDS.500, bin47.fa_assembly.RAST.CDS.81_mRNA, bin47.fa_assembly.RAST.CDS.81, bin47.fa_assembly.RAST.CDS.1646, bin47.fa_assembly.RAST.CDS.1646_mRNA, bin47.fa_assembly.RAST.CDS.408_mRNA, bin47.fa_assembly.RAST.CDS.408, bin47.fa_assembly.RAST.CDS.1808, bin47.fa_assembly.RAST.CDS.1808_mRNA, bin47.fa_assembly.RAST.CDS.2231, bin47.fa_assembly.RAST.CDS.2231_mRNA, bin47.fa_assembly.RAST.CDS.1027, bin47.fa_assembly.RAST.CDS.1368_mRNA, bin47.fa_assembly.RAST.CDS.1368, bin47.fa_assembly.RAST.CDS.100_mRNA, bin47.fa_assembly.RAST.CDS.1012, bin47.fa_assembly.RAST.CDS.100, bin47.fa_assembly.RAST.CDS.1012_mRNA, bin47.fa_assembly.RAST.CDS.876_mRNA, bin47.fa_assembly.RAST.CDS.876, bin47.fa_assembly.RAST.CDS.2107_mRNA, bin47.fa_assembly.RAST.CDS.2107, bin47.fa_assembly.RAST.CDS.1208_mRNA, bin47.fa_assembly.RAST.CDS.1208, bin47.fa_assembly.RAST.CDS.1013, bin47.fa_assembly.RAST.CDS.709, bin47.fa_assembly.RAST.CDS.709_mRNA, bin47.fa_assembly.RAST.CDS.1013_mRNA, bin47.fa_assembly.RAST.CDS.95, bin47.fa_assembly.RAST.CDS.95_mRNA, bin47.fa_assembly.RAST.CDS.1009, bin47.fa_assembly.RAST.CDS.1014, bin47.fa_assembly.RAST.CDS.1014_mRNA, bin47.fa_assembly.RAST.CDS.2313, bin47.fa_assembly.RAST.CDS.2313_mRNA, bin47.fa_assembly.RAST.CDS.1008, bin47.fa_assembly.RAST.CDS.1008_mRNA, bin47.fa_assembly.RAST.CDS.1011, bin47.fa_assembly.RAST.CDS.1011_mRNA, bin47.fa_assembly.RAST.CDS.696, bin47.fa_assembly.RAST.CDS.2271, bin47.fa_assembly.RAST.CDS.1028, bin47.fa_assembly.RAST.CDS.2271_mRNA, bin47.fa_assembly.RAST.CDS.696_mRNA, bin47.fa_assembly.RAST.CDS.1219_mRNA, bin47.fa_assembly.RAST.CDS.1219, bin47.fa_assembly.RAST.CDS.2222_mRNA, bin47.fa_assembly.RAST.CDS.2222, bin47.fa_assembly.RAST.CDS.1015, bin47.fa_assembly.RAST.CDS.1653, bin47.fa_assembly.RAST.CDS.2097, bin47.fa_assembly.RAST.CDS.1696_mRNA, bin47.fa_assembly.RAST.CDS.1696, bin47.fa_assembly.RAST.CDS.90, bin47.fa_assembly.RAST.CDS.1010_mRNA, bin47.fa_assembly.RAST.CDS.1010